CoA synthesis in Vagococcus fluvialis bH819
Subsystem of AGORA2 Vagococcus fluvialis bH819, a genome-scale metabolic model of Vagococcus fluvialis bH819, version 2.01. It holds 8 reactions and 7 genes.

- apoprotein + CoA → acyl carrier protein + H+ + adenosine 3,5-bismonophosphate(4-) in the cytosol. acyl-carrier protein synthase (EC 2.7.8.7), encoded by FM121_RS06130.
- 2-Dehydropantoate + H+ + NADPH ⇌ NADP+ + (R)-Pantoate in the cytosol. 2 dehydropantoate 2 reductase (EC 1.1.1.169), encoded by FM121_RS10985.
- ATP + (R)-Pantothenate → D-4-Phosphopantothenate + ADP + H+ in the cytosol. Pantothenate Kinase (EC 2.7.1.33), encoded by FM121_RS03650.
- D-4-Phosphopantothenate + ATP + L-cysteine → N-((R)-4-Phosphopantothenoyl)-L-cysteine + AMP + H+ + Diphosphate in the cytosol. Phosphopantothenate-Cysteine Ligase (EC 6.3.2.-, 6.3.2.5), encoded by FM121_RS05750 or FM121_RS05745.
- N-((R)-4-Phosphopantothenoyl)-L-cysteine + H+ → CO2 + Pantetheine 4-phosphate in the cytosol. Phosphopantothenoylcysteine Decarboxylase (EC 4.1.1.36), encoded by FM121_RS05750 and (FM121_RS05745 or FM121_RS05750).
- ATP + H+ + Pantetheine 4-phosphate → Dephospho-CoA + Diphosphate in the cytosol. Phosphopantetheine Adenylyltransferase (Ec 2.7.7.3), encoded by FM121_RS11515.
- ATP + Dephospho-CoA → ADP + CoA + H+ in the cytosol. Dephospho Coenzyme A Kinase (EC 2.7.1.24), encoded by FM121_RS07220.
- D-4-Phosphopantothenate + CTP + L-cysteine → N-((R)-4-Phosphopantothenoyl)-L-cysteine + CMP + H+ + Diphosphate in the cytosol. (R)-4-Phosphopantothenate:L-Cysteine Ligase Ec:6.3.2.5, encoded by FM121_RS05745 or FM121_RS05750.

Genes: FM121_RS06130, FM121_RS07220, FM121_RS10985, FM121_RS03650, FM121_RS05750, FM121_RS05745, FM121_RS11515